One subsystem of 1403338.3 (emmamglass/Bacterial_Pathogens_GENRE_Database), a genome-scale metabolic model of Porphyromonas gingivalis A7A1-28: 5 reactions and 1 gene.
The model file names no subsystems; reactions are grouped by the subsystem or pathway that their identifiers have in BiGG, VMH, KEGG or MetaCyc, so a group may be only a fragment of its pathway.
The model names genes by KEGG entries, such as pcre:NCTC12858_01299. These are probably homologs, not this organism's own genes.

reaction | equation | compartment | EC | gene rule | PMID
cholest-5-ene-3beta,7alpha,25-triol:NAD+ 3-oxidoreductase | 7alpha,25-Dihydroxycholesterol + NAD ⇌ 7alpha,25-Dihydroxy-4-cholesten-3-one + NADH + H+ | cytosol | 1.1.1.181 | pcre:NCTC12858_01299 | -
3beta-hydroxy-delta5-C27-steroid oxidoreductase | 7alpha-Hydroxycholesterol + NAD ⇌ 7alpha-Hydroxycholest-4-en-3-one + NADH + H+ | cytosol | 1.1.1.181 | pcre:NCTC12858_01299 | -
3beta,7alpha-dihydroxy-5-cholestenoate:NAD+ 3-oxidoreductase | 3beta,7alpha-Dihydroxy-5-cholestenoate + NAD ⇌ 7alpha-Hydroxy-3-oxo-4-cholestenoate + NADH + H+ | cytosol | 1.1.1.181 | pcre:NCTC12858_01299 | -
7alpha,27-dihydroxycholesterol:NAD+ 3-oxidoreductase | 7alpha,27-Dihydroxycholesterol + NAD ⇌ 7alpha,26-Dihydroxy-4-cholesten-3-one + NADH + H+ | cytosol | 1.1.1.181 | pcre:NCTC12858_01299 | -
(24S)-cholest-5-ene-3beta,7alpha,24-triol:NAD+ 3-oxidoreductase | (24S)-Cholest-5-ene-3beta,7alpha,24-triol + NAD ⇌ 7alpha,24-Dihydroxy-4-cholesten-3-one + NADH + H+ | cytosol | 1.1.1.181 | pcre:NCTC12858_01299 | -

Subsystem: Primary bile acid biosynthesis